Novobiocin biosynthesis - Sphingobium fuliginis ATCC 27551
KEGG pathway sufl00401
Organism: Sphingobium fuliginis ATCC 27551 (Prokaryotes > Bacteria > Alphaproteobacteria > Sphingobium)
Derived from the reference map by orthology, which does not show that the pathway is active here.
Only part of this genome's gene assignments is listed here.
Class: Metabolism > Biosynthesis of other secondary metabolites

Reactions
L-Tyrosine <=> 3-(4-Hydroxyphenyl)pyruvate. L-Tyrosine + 2-Oxoglutarate <=> 3-(4-Hydroxyphenyl)pyruvate + L-Glutamate (R00734, EC 2.6.1.1). Catalysed by aspartate aminotransferase: FIL70_18590.
